One subsystem of AGORA2 Escherichia coli KTE211, a genome-scale metabolic model of Escherichia coli KTE211, version 2.01: 23 reactions and 22 genes.

1. S-Adenosyl-L-methionine:zymosterol C-methyltransferase
   S-Adenosyl-L-methionine + zymosterol <-> S-Adenosyl-L-homocysteine + Fecosterol + H+  (cytosol)
   Genes: A15W_RS06775 or WP_000816232.1

2. S-Adenosyl-L-methionine: Cycloartenol Methyltransferase
   S-Adenosyl-L-methionine + Cycloartenol <-> 24-Methylenecycloartanol + S-Adenosyl-L-homocysteine + H+  (cytosol)
   Genes: A15W_RS06775 or WP_000816232.1

3. S-Adenosyl-L-methionine:cytochrome-c-L-lysine N6-methyltransferase
   Protein N6,N6-dimethyl-L-lysine + S-Adenosyl-L-methionine <-> Protein N6,N6,N6-trimethyl-L-lysine + S-Adenosyl-L-homocysteine  (cytosol)
   Genes: A15W_RS09430

4. S-Adenosyl-L-methionine:calmodulin-L-lysine N6-methyltransferase
   S-Adenosyl-L-methionine + Calmodulin L-lysine <-> S-Adenosyl-L-homocysteine + Calmodulin N6-methyl-L-lysine + H+  (cytosol)
   Genes: A15W_RS09430

5. S-adenosyl-L-methionine:16-methoxy-2,3-dihydro-3-hydroxytabersonine N-methyltransferase
   16-Methoxy-2,3-dihydro-3-hydroxytabersonine + S-Adenosyl-L-methionine <-> S-Adenosyl-L-homocysteine + Deacetoxyvindoline + H+  (cytosol)
   Genes: A15W_RS19860 or WP_000805472.1

6. S-Adenosyl-L-methionine:5,7,4-trihydroxyflavone 4-O-methyltransferase
   S-Adenosyl-L-methionine + Apigenin <-> Acacetin + S-Adenosyl-L-homocysteine + H+  (cytosol)
   Genes: A15W_RS12350 or WP_000098896.1

7. hydroxycinnamoyl-CoA:anthocyanidin 3,5-diglucoside 5-O-glucoside-6-O-hydroxycinnamoyltransferase
   Caffeoyl-CoA + Pelargonidin 3,5-di-beta-D-glucoside <-> CoA + H+ + Pelargonidin 3-glucoside 5-caffeoylglucoside  (cytosol)
   Genes: A15W_RS01565

8. hydroxycinnamoyl-CoA:anthocyanidin 3,5-diglucoside 5-O-glucoside-6-O-hydroxycinnamoyltransferase
   Caffeoyl-CoA + Delphinidin 3,5-diglucoside <-> CoA + Delphinidin 3-glucoside 5-caffoyl-glucoside + H+  (cytosol)
   Genes: A15W_RS01565

9. hydroxycinnamoyl-CoA:anthocyanidin 3,5-diglucoside 5-O-glucoside-6-O-hydroxycinnamoyltransferase
   4-coumaroyl-CoA(4-) + Pelargonidin 3,5-di-beta-D-glucoside <-> Pelargonidin 3-O-beta-D-glucoside 5-O-(6-coumaroyl-beta-D-glucoside) + CoA  (cytosol)
   Genes: A15W_RS01565

10. hydroxycinnamoyl-CoA:anthocyanidin 3,5-diglucoside 5-O-glucoside-6-O-hydroxycinnamoyltransferase
   4-coumaroyl-CoA(4-) + Delphinidin 3,5-diglucoside <-> Delphinidin 3-O-beta-D-glucoside 5-O-(6-coumaroyl-beta-D-glucoside) + CoA  (cytosol)
   Genes: A15W_RS01565

11. hydroxycinnamoyl-CoA:anthocyanidin 3,5-diglucoside 5-O-glucoside-6-O-hydroxycinnamoyltransferase
   Caffeoyl-CoA + Cyanin <-> Cyanidin 3-glucoside 5-caffeoylglucoside + CoA + H+  (cytosol)
   Genes: A15W_RS01565

12. hydroxycinnamoyl-CoA:anthocyanidin 3,5-diglucoside 5-O-glucoside-6-O-hydroxycinnamoyltransferase
   4-coumaroyl-CoA(4-) + Cyanin <-> Cyanidin 3-O-beta-D-glucoside 5-O-(6-coumaroyl-beta-D-glucoside) + CoA  (cytosol)
   Genes: A15W_RS01565

13. Kievitone-hydrate hydro-lyase
   Kievitone hydrate <-> H2O + Kievitone  (cytosol)
   Genes: A15W_RS13630

14. 4-Methylumbelliferyl-acetate acylhydrolase
   4-Methylumbelliferyl acetate + H2O <-> Acetate + H+ + Hymecromone  (cytosol)
   Genes: WP_000801794.1 or A15W_RS17690

15. Malonyl-CoA:anthranilate N-malonyltransferase
   anthranilate + Malonyl-CoA <-> CoA + N-Malonylanthranilate  (cytosol)
   Genes: WP_001186656.1 or A15W_RS19690

16. (R)-mandelate:NAD+ 2-oxidoreductase
   NAD+ + (R)-Mandelate <-> Benzoylformate + H+ + NADH  (cytosol)
   Genes: A15W_RS03400 or WP_000799949.1 or WP_001289165.1

17. quercetin:oxygen 2,3-oxidoreductase (decyclizing)
   O2 + Quercetin <-> 2-Protocatechoylphloroglucinolcarboxylate + carbon monoxide  (cytosol)
   Genes: WP_000639815.1

18. (R)-(+)-Citronellal:NAD+ Oxidoreductase
   H2O + NAD+ + (R)-(+)-Citronellal <-> Citronellate + 2 H+ + NADH  (cytosol)
   Genes: WP_001289165.1 or WP_000799949.1 or A15W_RS03400

19. (S)-(-)-Citronellal:NAD+ Oxidoreductase
   H2O + NAD+ + (S)-3,7-Dimethyloct-6-enal <-> Citronellate + 2 H+ + NADH  (cytosol)
   Genes: A15W_RS03400 or WP_000799949.1 or WP_001289165.1

20. thiomorpholine-3-carboxylate:NADP+ 5,6-oxidoreductase
   NADP+ + Thiomorpholine 3-carboxylate <-> 3,4-Dehydrothiomorpholine-3-carboxylate + H+ + NADPH  (cytosol)
   Genes: WP_001028098.1 or A15W_RS15540 or WP_001179444.1

21. thiomorpholine-3-carboxylate:NAD+ 5,6-oxidoreductase
   NAD+ + Thiomorpholine 3-carboxylate <-> 3,4-Dehydrothiomorpholine-3-carboxylate + H+ + NADH  (cytosol)
   Genes: WP_001028098.1 or A15W_RS15540 or WP_001179444.1

22. violaxanthin-neoxanthin isomerase (epoxide-opening)
   Violaxanthin <-> Neoxanthin  (cytosol)
   Genes: A15W_RS20585 or A15W_RS16425

23. violaxanthin-neoxanthin isomerase (epoxide-opening)
   9-cis-Neoxanthin <-> 9-cis-Violaxanthin  (cytosol)
   Genes: A15W_RS16425 or A15W_RS20585

Subsystem: Flavonoid, isoflavonoid, and polyphenol metabolism